Fatty acid degradation - Azospirillum brasilense Sp 7
KEGG pathway abf00071
Organism: Azospirillum brasilense Sp 7 (Prokaryotes > Bacteria > Alphaproteobacteria > Azospirillum)
Genes are placed on KEGG's reference pathway by orthology. The organism may not use every step.
Class: Metabolism > Lipid metabolism

beta-Oxidation (module M00087, complete in this genome):
(1) Palmitoyl-CoA => trans-Hexadec-2-enoyl-CoA. Palmitoyl-CoA + FAD <=> trans-Hexadec-2-enoyl-CoA + FADH2 (R01279, EC 1.3.8.7). Catalysed by acyl-CoA dehydrogenase: AMK58_08915, AMK58_14515, AMK58_22570.
(2) trans-Hexadec-2-enoyl-CoA <=> (S)-3-Hydroxyhexadecanoyl-CoA. (S)-3-Hydroxyhexadecanoyl-CoA <=> trans-Hexadec-2-enoyl-CoA + H2O (R04738, EC 4.2.1.17). Catalysed by enoyl-CoA hydratase: AMK58_00900.
(3) (S)-3-Hydroxyhexadecanoyl-CoA <=> 3-Oxopalmitoyl-CoA. (S)-3-Hydroxyhexadecanoyl-CoA + NAD+ <=> 3-Oxopalmitoyl-CoA + NADH + H+ (R04737, EC 1.1.1.35). Catalysed by 3-hydroxyacyl-CoA dehydrogenase: AMK58_19430.
(4) 3-Oxopalmitoyl-CoA <=> Tetradecanoyl-CoA + Acetyl-CoA. Tetradecanoyl-CoA + Acetyl-CoA <=> CoA + 3-Oxopalmitoyl-CoA (R03991, EC 2.3.1.16). Catalysed by acetyl-CoA acyltransferase: AMK58_19435.
(5) Tetradecanoyl-CoA => trans-Tetradec-2-enoyl-CoA. Tetradecanoyl-CoA + FAD <=> trans-Tetradec-2-enoyl-CoA + FADH2 (R03990, EC 1.3.8.7). Catalysed by acyl-CoA dehydrogenase: AMK58_08915, AMK58_14515, AMK58_22570.
(6) trans-Tetradec-2-enoyl-CoA <=> (S)-3-Hydroxytetradecanoyl-CoA. (S)-3-Hydroxytetradecanoyl-CoA <=> trans-Tetradec-2-enoyl-CoA + H2O (R04740, EC 4.2.1.17). Catalysed by enoyl-CoA hydratase: AMK58_00900.
(7) (S)-3-Hydroxytetradecanoyl-CoA <=> 3-Oxotetradecanoyl-CoA. (S)-3-Hydroxytetradecanoyl-CoA + NAD+ <=> 3-Oxotetradecanoyl-CoA + NADH (R04739, EC 1.1.1.35). Catalysed by 3-hydroxyacyl-CoA dehydrogenase: AMK58_19430.
(8) 3-Oxotetradecanoyl-CoA <=> Lauroyl-CoA + Acetyl-CoA. Lauroyl-CoA + Acetyl-CoA <=> CoA + 3-Oxotetradecanoyl-CoA (R03858, EC 2.3.1.16). Catalysed by acetyl-CoA acyltransferase: AMK58_19435.
(9) Lauroyl-CoA => 2-trans-Dodecenoyl-CoA. Lauroyl-CoA + FAD <=> 2-trans-Dodecenoyl-CoA + FADH2 (R03857, EC 1.3.8.7). Catalysed by acyl-CoA dehydrogenase: AMK58_08915, AMK58_14515, AMK58_22570.
(10) 2-trans-Dodecenoyl-CoA <=> (S)-3-Hydroxydodecanoyl-CoA. (S)-3-Hydroxydodecanoyl-CoA <=> 2-trans-Dodecenoyl-CoA + H2O (R04170, EC 4.2.1.17). Catalysed by enoyl-CoA hydratase: AMK58_00900.
(11) (S)-3-Hydroxydodecanoyl-CoA <=> 3-Oxododecanoyl-CoA. (S)-3-Hydroxydodecanoyl-CoA + NAD+ <=> 3-Oxododecanoyl-CoA + NADH + H+ (R04741, EC 1.1.1.35). Catalysed by 3-hydroxyacyl-CoA dehydrogenase: AMK58_19430.
(12) 3-Oxododecanoyl-CoA <=> Decanoyl-CoA + Acetyl-CoA. Decanoyl-CoA + Acetyl-CoA <=> CoA + 3-Oxododecanoyl-CoA (R04742, EC 2.3.1.16). Catalysed by acetyl-CoA acyltransferase: AMK58_19435.
(13) Decanoyl-CoA => trans-Dec-2-enoyl-CoA. Decanoyl-CoA + FAD <=> trans-Dec-2-enoyl-CoA + FADH2 (R04754, EC 1.3.8.7). Catalysed by acyl-CoA dehydrogenase: AMK58_08915, AMK58_14515, AMK58_22570.
(14) trans-Dec-2-enoyl-CoA <=> (S)-Hydroxydecanoyl-CoA. (S)-Hydroxydecanoyl-CoA <=> trans-Dec-2-enoyl-CoA + H2O (R04744, EC 4.2.1.17). Catalysed by enoyl-CoA hydratase: AMK58_00900.
(15) (S)-Hydroxydecanoyl-CoA <=> 3-Oxodecanoyl-CoA. (S)-Hydroxydecanoyl-CoA + NAD+ <=> 3-Oxodecanoyl-CoA + NADH + H+ (R04743, EC 1.1.1.35). Catalysed by 3-hydroxyacyl-CoA dehydrogenase: AMK58_19430.
(16) 3-Oxodecanoyl-CoA <=> Octanoyl-CoA + Acetyl-CoA. Octanoyl-CoA + Acetyl-CoA <=> CoA + 3-Oxodecanoyl-CoA (R03778, EC 2.3.1.16). Catalysed by acetyl-CoA acyltransferase: AMK58_19435.
(17) Octanoyl-CoA => trans-Oct-2-enoyl-CoA. Octanoyl-CoA + FAD <=> trans-Oct-2-enoyl-CoA + FADH2 (R03777, EC 1.3.8.7). Catalysed by acyl-CoA dehydrogenase: AMK58_08915, AMK58_14515, AMK58_22570.
(18) trans-Oct-2-enoyl-CoA <=> (S)-3-Hydroxyoctanoyl-CoA. (S)-3-Hydroxyoctanoyl-CoA <=> trans-Oct-2-enoyl-CoA + H2O (R04746, EC 4.2.1.17). Catalysed by enoyl-CoA hydratase: AMK58_00900.
(19) (S)-3-Hydroxyoctanoyl-CoA <=> 3-Oxooctanoyl-CoA. (S)-3-Hydroxyoctanoyl-CoA + NAD+ <=> 3-Oxooctanoyl-CoA + NADH + H+ (R04745, EC 1.1.1.35). Catalysed by 3-hydroxyacyl-CoA dehydrogenase: AMK58_19430.
(20) 3-Oxooctanoyl-CoA <=> Hexanoyl-CoA + Acetyl-CoA. Hexanoyl-CoA + Acetyl-CoA <=> CoA + 3-Oxooctanoyl-CoA (R04747, EC 2.3.1.16). Catalysed by acetyl-CoA acyltransferase: AMK58_19435.
(21) Hexanoyl-CoA => trans-Hex-2-enoyl-CoA. Hexanoyl-CoA + FAD <=> trans-Hex-2-enoyl-CoA + FADH2 (R04751, EC 1.3.8.1, 1.3.8.7). Catalysed by butyryl-CoA dehydrogenase: AMK58_23240; acyl-CoA dehydrogenase: AMK58_08915, AMK58_14515, AMK58_22570.
(22) trans-Hex-2-enoyl-CoA <=> (S)-Hydroxyhexanoyl-CoA. (S)-Hydroxyhexanoyl-CoA <=> trans-Hex-2-enoyl-CoA + H2O (R04749, EC 4.2.1.17). Catalysed by enoyl-CoA hydratase: AMK58_00900.
(23) (S)-Hydroxyhexanoyl-CoA <=> 3-Oxohexanoyl-CoA. (S)-Hydroxyhexanoyl-CoA + NAD+ <=> 3-Oxohexanoyl-CoA + NADH + H+ (R04748, EC 1.1.1.35). Catalysed by 3-hydroxyacyl-CoA dehydrogenase: AMK58_19430.
(24) 3-Oxohexanoyl-CoA <=> Butanoyl-CoA + Acetyl-CoA. Acetyl-CoA + Butanoyl-CoA <=> CoA + 3-Oxohexanoyl-CoA (R01177, EC 2.3.1.16, 2.3.1.9). Catalysed by acetyl-CoA C-acetyltransferase: AMK58_22500, AMK58_23235, AMK58_26795; acetyl-CoA acyltransferase: AMK58_19435.
(25) Butanoyl-CoA => Crotonoyl-CoA. Butanoyl-CoA + FAD <=> FADH2 + Crotonoyl-CoA (R01175, EC 1.3.8.1, 1.3.8.7). Catalysed by butyryl-CoA dehydrogenase: AMK58_23240; acyl-CoA dehydrogenase: AMK58_08915, AMK58_14515, AMK58_22570.
(26) Crotonoyl-CoA <=> (S)-3-Hydroxybutanoyl-CoA. (S)-3-Hydroxybutanoyl-CoA <=> Crotonoyl-CoA + H2O (R03026, EC 4.2.1.17). Catalysed by enoyl-CoA hydratase: AMK58_00900.
(27) (S)-3-Hydroxybutanoyl-CoA <=> Acetoacetyl-CoA. (S)-3-Hydroxybutanoyl-CoA + NAD+ <=> Acetoacetyl-CoA + NADH + H+ (R01975, EC 1.1.1.35). Catalysed by 3-hydroxyacyl-CoA dehydrogenase: AMK58_19430.
(28) Acetoacetyl-CoA <=> Acetyl-CoA. 2 Acetyl-CoA <=> CoA + Acetoacetyl-CoA (R00238, EC 2.3.1.16, 2.3.1.9). Catalysed by acetyl-CoA C-acetyltransferase: AMK58_22500, AMK58_23235, AMK58_26795; acetyl-CoA acyltransferase: AMK58_19435.

Further reactions:
- Hexadecanoic acid <=> Palmitoyl-CoA. ATP + Hexadecanoic acid + CoA <=> AMP + Palmitoyl-CoA + Diphosphate (R01280, EC 6.2.1.3). Catalysed by long-chain-fatty-acid---CoA ligase: AMK58_08140, AMK58_23195, AMK58_27315.
- Acyl-carrier protein + Long-chain fatty acid <=> Long-chain acyl-[acyl-carrier protein]. ATP + Long-chain fatty acid + Acyl-carrier protein <=> AMP + Diphosphate + Long-chain acyl-[acyl-carrier protein] (R01406, EC 6.2.1.20). Catalysed by acyl-[acyl-carrier-protein]-phospholipid O-acyltransferase / long-chain-fatty-acid--[acyl-carrier-protein] ligase: AMK58_23895.
- Glutaryl-CoA => Crotonoyl-CoA. Glutaryl-CoA + FAD <=> FADH2 + Crotonoyl-CoA + CO2 (R02487, EC 1.3.8.6). Catalysed by glutaryl-CoA dehydrogenase: AMK58_20270.
- Primary alcohol <=> Aldehyde. Primary alcohol + NAD+ <=> Aldehyde + NADH + H+ (R00623, EC 1.1.1.1). Catalysed by S-(hydroxymethyl)glutathione dehydrogenase / alcohol dehydrogenase: AMK58_15110; acetaldehyde dehydrogenase / alcohol dehydrogenase: AMK58_25455; alcohol dehydrogenase, propanol-preferring: AMK58_28160.
- Aldehyde <=> Fatty acid. Aldehyde + NAD+ + H2O <=> Fatty acid + NADH + H+ (R00631, EC 1.2.1.3). Catalysed by aldehyde dehydrogenase (NAD+): AMK58_27160, AMK58_28055.

Other genes on the map:
- AMK58_20580: long-chain fatty acid--CoA ligase

Modules complete in this genome:
- beta-Oxidation, acyl-CoA synthesis (M00086)
- beta-Oxidation (M00087)
